One subsystem of Mergem of Model Exported from COBRA Toolbox translated to bigg (mergem v1.1.0) (felipeg210303/Bacillus_GEMs_Paper), a genome-scale metabolic model of Bacillus subtilis subsp. subtilis str. 168: 3 reactions and 3 genes.
The model file names no subsystems; reactions are grouped by the subsystem or pathway that their identifiers have in BiGG, VMH, KEGG or MetaCyc, so a group may be only a fragment of its pathway.

1. 10-Formyltetrahydrofolate:L-methionyl-tRNAN-formyltransferase
   10-Formyltetrahydrofolate|10-Formyl-THF|10-formyltetrahydrofolate|10-formyl-thf + L-Methionyl-tRNA|L-Methionyl-tRNA(Met) → N-Formylmethionyl-tRNA + Tetrahydrofolate|5,6,7,8-Tetrahydrofolate|Tetrahydrofolic acid|THF|(6S)-Tetrahydrofolate|(6S)-Tetrahydrofolic acid|(6S)-THFA|tetrahydrofolate|5-6-7-8-Tetrahydrofolate|thf  (unknown or cytosol or extracellular)
   Genes: fmt

2. 5,6,7,8-tetrahydrofolate:NAD+oxidoreductase, EC 1.5.1.3
   NAD+|NAD|Nicotinamide adenine dinucleotide|DPN|Diphosphopyridine nucleotide|Nadide|Nicotinamideadeninedinucleotide|nad + Tetrahydrofolate|5,6,7,8-Tetrahydrofolate|Tetrahydrofolic acid|THF|(6S)-Tetrahydrofolate|(6S)-Tetrahydrofolic acid|(6S)-THFA|tetrahydrofolate|5-6-7-8-Tetrahydrofolate|thf ⇌ Dihydrofolate|Dihydrofolic acid|7,8-Dihydrofolate|7,8-Dihydrofolic acid|7,8-Dihydropteroylglutamate|dihydrofolate|7-8-Dihydrofolate|7,8-dihydrofolate + H+|h+ + NADH|DPNH|Nicotinamide adenine dinucleotide - reduced|Nicotinamideadeninedinucleotide-reduced|nadh  (unknown or cytosol or extracellular)
   Genes: dfrA

3. R04326, EC 2.1.2.2
   5'-Phosphoribosylglycinamide|GAR|N1-(5-Phospho-D-ribosyl)glycinamide|Glycinamide ribonucleotide|N1--5-Phospho-D-ribosylglycinamide|5'-phosphoribosylglycinamide + H2O|Water|HO-|OH-|h2o + 5,10-Methenyltetrahydrofolate|5,10-methenyltetrahydrofolate|5-10-Methenyltetrahydrofolate ⇌ 5'-Phosphoribosyl-N-formylglycinamide|N-Formyl-GAR|N-Formylglycinamide ribonucleotide|N2-Formyl-N1-(5-phospho-D-ribosyl)glycinamide|N2-Formyl-N1--5-phospho-D-ribosylglycinamide|5'-phosphoribosyl-N-formylglycinamide|5'-phosphoribosylformylglycinamide + Tetrahydrofolate|5,6,7,8-Tetrahydrofolate|Tetrahydrofolic acid|THF|(6S)-Tetrahydrofolate|(6S)-Tetrahydrofolic acid|(6S)-THFA|tetrahydrofolate|5-6-7-8-Tetrahydrofolate|thf  (unknown or cytosol or extracellular)
   Genes: purN

Subsystem: One carbon pool by folate